Reactions with no subsystem in an organism or community that the file does not name (part 1 of 2)
Subsystem of bin_41 (msysbio/microbetag), a genome-scale metabolic model of an organism or community that the file does not name. It holds 311 reactions and 297 genes.

1. palmitoyl-lipoteichoic acid synthesis (n=24), linked, glucose substituted, EC 2.4.1.52
   24 UDP-glucose + Palmitoyllipoteichoic acid (n=24), linked, unsubstituted ⇌ 24 UDP + Palmitoyllipoteichoic acid (n=24), linked, glucose substituted  (cytosol)
   Genes: bin_41.peg.560

2. FACOAL160(ISO), EC 6.2.1.3
   fa6 + ATP + CoA → AMP + fa6coa + PPi  (cytosol)
   Genes: bin_41.peg.5277 or bin_41.peg.4359 or bin_41.peg.5074 or bin_41.peg.7346 or bin_41.peg.6859 or bin_41.peg.3300 or bin_41.peg.1950 or bin_41.peg.5585 or bin_41.peg.3146 or bin_41.peg.4372 or bin_41.peg.6264 or bin_41.peg.6295

3. isohexadecanoyl-1-acylglycerol-3-phosphate O-acyltransferase, EC 2.3.1.51
   1-isohexadecanoyl-sn-glycerol 3-phosphate + fa6coa → CoA + H+ + 1,2-diisohexadecanoyl-sn-glycerol 3-phosphate  (cytosol)
   Genes: bin_41.peg.5534 or bin_41.peg.5669

4. isohexadecanoyl-phosphatidate cytidylyltransferase, EC 2.7.7.41
   1,2-diisohexadecanoyl-sn-glycerol 3-phosphate + CTP → CDP-1,2-diisohexadecanoylglycerol + PPi + H+  (cytosol)
   Genes: bin_41.peg.3147 or bin_41.peg.835

5. isohexadecanoyl-CDPdiacylglycerol:sn-glycerol-3-phosphate 3-phosphatidyltransferase, EC 2.7.8.5
   Glycerol-3-phosphate + CDP-1,2-diisohexadecanoylglycerol ⇌ Diisohexadecanoylphosphatidylglycerophosphate + CMP  (cytosol)
   Genes: bin_41.peg.6240 or bin_41.peg.3145

6. DNA replication
   → DNA replication  (cytosol)
   Genes: ((bin_41.peg.5326 or bin_41.peg.7598) and bin_41.peg.6252 and (bin_41.peg.4554 or bin_41.peg.2060 or bin_41.peg.4690) and bin_41.peg.616 and bin_41.peg.1127 and bin_41.peg.6891 and (bin_41.peg.6296 or bin_41.peg.1661) and bin_41.peg.7983 and (bin_41.peg.6015 or bin_41.peg.4285 or bin_41.peg.6300) and bin_41.peg.3391 and bin_41.peg.2285 and bin_41.peg.5702 and bin_41.peg.2533 and bin_41.peg.4394) or bin_41.peg.3053 or bin_41.peg.3118

7. biomass
   0.00719528 Siroheme + 0.0251172 phosphatidylethanolamine dioctadecanoyl + 0.00309563 tcam + 0.00309563 Stearoyllipoteichoic acid (n=24), linked, D-alanine substituted + 0.0116907 dGTP + 0.00719528 S-Adenosyl-L-methionine + 0.409331 Glycine + 0.176189 L-Phenylalanine + RNA transcription + Protein biosynthesis + 0.161028 L-Proline + 0.00719528 Calomide + 0.00719528 Mn2+ + 0.00719528 Tetrahydrofolate + 0.00719528 FAD + 0.0544956 L-Tryptophan + 0.0151845 TTP + 0.0424026 GTP + 0.00309563 glycerol teichoic acid (n=45), linked, unsubstituted + 0.11104 L-Tyrosine + 0.0251172 Phosphatidylglycerol dioctadecanoyl + 0.186842 L-Threonine + 0.00309563 Stearoyllipoteichoic acid (n=24), linked, unsubstituted + 0.267561 L-Alanine + 0.00719528 Sulfate + 0.0261242 CTP + 0.00309563 Stearoyllipoteichoic acid (n=24), linked, glucose substituted + 0.261005 L-Glutamine + 41.2914 ATP + 0.00719528 NADP + 0.056954 L-Cysteine + 0.00719528 Fe2+ + 0.00719528 BIOT + 0.193398 L-Arginine + 0.00719528 Heme + 0.00719528 Putrescine + 0.34746 L-Leucine + 0.00719528 UDP-N-acetylglucosamine + 0.0251172 Stearoylcardiolipin (B. subtilis) + 0.00719528 CoA + 0.00719528 ACP + 0.00719528 Spermidine + 0.00309563 Stearoyllipoteichoic acid (n=24), linked, N-acetyl-D-glucosamine + 0.148326 L-Aspartate + 0.00719528 TPP + 0.00309563 glycerol teichoic acid (n=45), linked, D-ala substituted + 0.00719528 Mg + 0.00309563 Bactoprenyl diphosphate + 0.00719528 NAD + DNA replication + 0.261005 L-Glutamate + 0.00309563 Peptidoglycan polymer (n subunits) + 0.0151845 dATP + 0.00719528 FMN + 0.00719528 Ca2+ + 0.00719528 K+ + 0.216753 L-Serine + 0.00719528 GSH + 0.00719528 Zn2+ + 0.00719528 Menaquinone 8 + 0.307716 L-Valine + 0.148326 L-Asparagine + 41.257 H+ + 0.0819482 L-Histidine + 0.113498 L-Methionine + 0.00719528 Cl- + 0.0116907 dCTP + 0.00719528 Riboflavin + 0.270429 L-Isoleucine + 0.0282247 UTP + 0.00719528 5-Methyltetrahydrofolate + 0.00719528 fe3 + 0.323695 L-Lysine + 0.00719528 10-Formyltetrahydrofolate + 0.00309563 glycerol teichoic acid (n=45), linked, glucose substituted + 0.00719528 Ubiquinone-8 + 0.00719528 Co2+ + 0.00719528 Cu2+ + 0.00719528 Pyridoxal phosphate + 0.00719528 2-Demethylmenaquinone 8 → Biomass + 0.00719528 Cobinamide + 41.2498 Phosphate + 0.00719528 apo-ACP + 0.00719528 Dimethylbenzimidazole + 41.257 ADP + 0.0123825 Peptidoglycan polymer (n-1 subunits) + 45.354 H2O + 0.184897 PPi  (cytosol)

8. Teichoic acid (glucose substituted) export, EC 3.6.3.40
   Prenol-45n teichoic acid-glucose substituted + Peptidoglycan polymer (n-1 subunits) ⇌ glycerol teichoic acid (n=45), linked, glucose substituted + H+ + Undecaprenylphosphate  (cytosol)
   Genes: bin_41.peg.7078 or bin_41.peg.231

9. Teichoic acid (unsubstituted) export, EC 3.6.3.40
   Prenol-45n teichoic acid + Peptidoglycan polymer (n-1 subunits) ⇌ glycerol teichoic acid (n=45), linked, unsubstituted + H+ + Undecaprenylphosphate  (cytosol)
   Genes: bin_41.peg.7078 or bin_41.peg.231

10. Teichoic acid (D-alanine substituted) export, EC 3.6.3.40
   Prenol-45n teichoic acid-alanine substituted + Peptidoglycan polymer (n-1 subunits) ⇌ glycerol teichoic acid (n=45), linked, D-ala substituted + H+ + Undecaprenylphosphate  (cytosol)
   Genes: bin_41.peg.7078 or bin_41.peg.231

11. Peptidoglycan subunit synthesis
   Undecaprenyl-diphospho-N-acetylmuramoyl--N-acetylglucosamine-L-ala-D-glu-meso-2-6-diaminopimeloyl-D-ala-D-ala + Peptidoglycan polymer (n-1 subunits) ⇌ Peptidoglycan polymer (n subunits) + Bactoprenyl diphosphate  (cytosol)
   Genes: bin_41.peg.3630

12. O16 antigen polymerase (periplasm)
   (O16 antigen)x2 undecaprenyl diphosphate + O16 antigen undecaprenyl diphosphate ⇌ Bactoprenyl diphosphate + (O16 antigen)x3 undecaprenyl diphosphate  (cytosol)
   Genes: bin_41.peg.5416

13. O16 antigen polymerase (periplasm)
   2 O16 antigen undecaprenyl diphosphate ⇌ Bactoprenyl diphosphate + (O16 antigen)x2 undecaprenyl diphosphate  (cytosol)
   Genes: bin_41.peg.5416

14. aminopeptidase, EC 3.4.13.18
   gly-asp-L + H2O ⇌ Glycine + L-Aspartate  (cytosol)
   Genes: bin_41.peg.8024 or bin_41.peg.5142 or bin_41.peg.7888 or bin_41.peg.2355 or bin_41.peg.2776 or bin_41.peg.6469 or bin_41.peg.8024

15. Gly-Phe aminopeptidase, EC 3.4.11.2
   Gly-Phe + H2O ⇌ L-Phenylalanine + Glycine  (cytosol)
   Genes: bin_41.peg.8024 or bin_41.peg.5142 or bin_41.peg.7888 or bin_41.peg.2355 or bin_41.peg.2776 or bin_41.peg.6469 or bin_41.peg.8024

16. aminopeptidase, EC 3.4.13.18
   H2O + L-alanylglycine ⇌ L-Alanine + Glycine  (cytosol)
   Genes: bin_41.peg.8024 or bin_41.peg.5142 or bin_41.peg.7888 or bin_41.peg.2355 or bin_41.peg.2776 or bin_41.peg.6469 or bin_41.peg.8024

17. Gly-Try aminopeptidase, EC 3.4.11.2
   Gly-Tyr + H2O ⇌ L-Tyrosine + Glycine  (cytosol)
   Genes: bin_41.peg.8024 or bin_41.peg.5142 or bin_41.peg.7888 or bin_41.peg.2355 or bin_41.peg.2776 or bin_41.peg.6469 or bin_41.peg.8024

18. aminopeptidase, EC 3.4.13.18
   Gly-Gln + H2O ⇌ Glycine + L-Glutamine  (cytosol)
   Genes: bin_41.peg.8024 or bin_41.peg.5142 or bin_41.peg.7888 or bin_41.peg.2355 or bin_41.peg.2776 or bin_41.peg.6469 or bin_41.peg.8024

19. Gly-Cys aminopeptidase, EC 3.4.11.2
   Gly-Cys + H2O ⇌ Glycine + L-Cysteine  (cytosol)
   Genes: bin_41.peg.8024 or bin_41.peg.5142 or bin_41.peg.7888 or bin_41.peg.2355 or bin_41.peg.2776 or bin_41.peg.6469 or bin_41.peg.8024

20. methionyl aminopeptidase
   gly-glu-L + H2O ⇌ L-Glutamate + Glycine  (cytosol)
   Genes: bin_41.peg.8024 or bin_41.peg.5142 or bin_41.peg.7888 or bin_41.peg.2355 or bin_41.peg.2776 or bin_41.peg.6469 or bin_41.peg.8024

21. 10-Formyltetrahydrofolate:L-glutamate ligase (ADP-forming), EC 6.3.2.12, 6.3.2.17
   L-Glutamate + 10-Formyltetrahydrofolate + ATP → 10-Formyl-THF-L-glutamate + ADP + Phosphate + H+  (cytosol)
   Genes: (bin_41.peg.820 or bin_41.peg.7576 or bin_41.peg.2449) and (bin_41.peg.820 or bin_41.peg.7576 or bin_41.peg.2449)

22. methionyl aminopeptidase
   H2O + ala-L-glu-L ⇌ L-Glutamate + L-Alanine  (cytosol)
   Genes: bin_41.peg.8024 or bin_41.peg.5142 or bin_41.peg.7888 or bin_41.peg.2355 or bin_41.peg.2776 or bin_41.peg.6469 or bin_41.peg.8024

23. gamma-glutamyltranspeptidase family protein, EC 2.3.2.2
   L-Glutamate + H+ + L-3-Cyanoalanine → gamma-Glutamyl-3-aminopropiononitrile + H2O + CO2  (cytosol)
   Genes: bin_41.peg.1248 or bin_41.peg.3301 or bin_41.peg.668

24. methionyl aminopeptidase
   H2O + ala-L-Thr-L ⇌ L-Threonine + L-Alanine  (cytosol)
   Genes: bin_41.peg.8024 or bin_41.peg.5142 or bin_41.peg.7888 or bin_41.peg.2355 or bin_41.peg.2776 or bin_41.peg.6469 or bin_41.peg.8024

25. aminopeptidase, EC 3.4.13.18
   Ala-Gln + H2O ⇌ L-Alanine + L-Glutamine  (cytosol)
   Genes: bin_41.peg.8024 or bin_41.peg.5142 or bin_41.peg.7888 or bin_41.peg.2355 or bin_41.peg.2776 or bin_41.peg.6469 or bin_41.peg.8024

26. aminopeptidase, EC 3.4.13.18
   H2O + ala-L-asp-L ⇌ L-Alanine + L-Aspartate  (cytosol)
   Genes: bin_41.peg.8024 or bin_41.peg.5142 or bin_41.peg.7888 or bin_41.peg.2355 or bin_41.peg.2776 or bin_41.peg.6469 or bin_41.peg.8024

27. aminopeptidase, EC 3.4.13.18
   Ala-His + H2O ⇌ L-Alanine + L-Histidine  (cytosol)
   Genes: bin_41.peg.8024 or bin_41.peg.5142 or bin_41.peg.7888 or bin_41.peg.2355 or bin_41.peg.2776 or bin_41.peg.6469 or bin_41.peg.8024

28. methionyl aminopeptidase
   met-L-ala-L + H2O + H+ ⇌ L-Alanine + L-Methionine  (cytosol)
   Genes: bin_41.peg.8024 or bin_41.peg.5142 or bin_41.peg.7888 or bin_41.peg.2355 or bin_41.peg.2776 or bin_41.peg.6469 or bin_41.peg.8024

29. aminopeptidase, EC 3.4.13.18
   H2O + Gly-Met ⇌ Glycine + L-Methionine  (cytosol)
   Genes: bin_41.peg.8024 or bin_41.peg.5142 or bin_41.peg.7888 or bin_41.peg.2355 or bin_41.peg.2776 or bin_41.peg.6469 or bin_41.peg.8024

30. Gly-Leu aminopeptidase, EC 3.4.11.2
   Gly-Leu + H2O ⇌ Glycine + L-Leucine  (cytosol)
   Genes: bin_41.peg.8024 or bin_41.peg.5142 or bin_41.peg.7888 or bin_41.peg.2355 or bin_41.peg.2776 or bin_41.peg.6469 or bin_41.peg.8024

31. methionyl aminopeptidase
   H2O + gly-asn-L ⇌ L-Asparagine + Glycine  (cytosol)
   Genes: bin_41.peg.8024 or bin_41.peg.5142 or bin_41.peg.7888 or bin_41.peg.2355 or bin_41.peg.2776 or bin_41.peg.6469 or bin_41.peg.8024

32. O-Succinylbenzoyl-CoA 1,4-dihydroxy-2-naphthoate-lyase, EC 4.1.3.36
   Succinylbenzoyl-CoA → CoA + 1-4-Dihydroxy-2-naphthoate  (cytosol)
   Genes: bin_41.peg.7001

33. Lysophospholipase L1 (2-acylglycerophosphoethanolamine, n-C16:1) (periplasm), EC 3.1.1.5
   1-Acyl-sn-glycero-3-phosphoethanolamine hexadec-9-enoyl + H2O ⇌ Glycerophosphoethanolamine + hexadecenoate + H+  (cytosol)
   Genes: bin_41.peg.2300 or bin_41.peg.5809

34. Lysophospholipase L2 (2-acylglycerophosphoethanolamine, n-C12:0), EC 3.1.1.5
   2-Acyl-sn-glycero-3-phosphoethanolamine dodecanoyl + H2O ⇌ H+ + Glycerophosphoethanolamine + ddca  (cytosol)
   Genes: bin_41.peg.2300 or bin_41.peg.5809

35. Lysophospholipase L1 (2-acylglycerophosphoethanolamine, n-C18:1) (periplasm), EC 3.1.1.5
   L-2-Lysophosphatidylethanolamine + H2O ⇌ H+ + Glycerophosphoethanolamine + octadecenoate  (cytosol)
   Genes: bin_41.peg.2300 or bin_41.peg.5809

36. Lysophospholipase L2 (2-acylglycerophosphoethanolamine, n-C16:0), EC 3.1.1.5
   2-Acyl-sn-glycero-3-phosphoethanolamine (n-C16:0) + H2O ⇌ Palmitate + H+ + Glycerophosphoethanolamine  (cytosol)
   Genes: bin_41.peg.2300 or bin_41.peg.5809

37. Lysophospholipase L1 (2-acylglycerophosphotidate, n-C16:0) (periplasm), EC 3.1.1.5
   1-hexadecanoyl-sn-glycerol 3-phosphate + H2O ⇌ 2 H+ + Glycerol-3-phosphate + Palmitate  (cytosol)
   Genes: bin_41.peg.2300 or bin_41.peg.5809

38. isopentadecanoyl-CDPdiacylglycerol:sn-glycerol-3-phosphate 3-phosphatidyltransferase, EC 2.7.8.5
   Glycerol-3-phosphate + CDP-1,2-diisopentadecanoylglycerol ⇌ Diisopentadecanoylphosphatidylglycerophosphate + CMP  (cytosol)
   Genes: bin_41.peg.6240 or bin_41.peg.3145

39. Lysophospholipase L2 (2-acylglycerophosphotidate, n-C12:0), EC 3.1.1.5
   2-dodecanoyl-sn-glycerol 3-phosphate + H2O ⇌ ddca + 2 H+ + Glycerol-3-phosphate  (cytosol)
   Genes: bin_41.peg.2300 or bin_41.peg.5809

40. Lysophospholipase L1 (2-acylglycerophosphotidate, n-C12:0) (periplasm), EC 3.1.1.5
   1-dodecanoyl-sn-glycerol 3-phosphate + H2O ⇌ H+ + Glycerol-3-phosphate + ddca  (cytosol)
   Genes: bin_41.peg.2300 or bin_41.peg.5809

41. Lysophospholipase L2 (2-acylglycerophosphotidate, n-C18:1), EC 3.1.1.5
   2-octadec-11-enoyl-sn-glycerol 3-phosphate + H2O ⇌ octadecenoate + 2 H+ + Glycerol-3-phosphate  (cytosol)
   Genes: bin_41.peg.2300 or bin_41.peg.5809

42. Lysophospholipase L1 (2-acylglycerophosphotidate, n-C18:1) (periplasm), EC 3.1.1.5
   1-octadec-11-enoyl-sn-glycerol 3-phosphate + H2O ⇌ 2 H+ + Glycerol-3-phosphate + octadecenoate  (cytosol)
   Genes: bin_41.peg.2300 or bin_41.peg.5809

43. anteisopentadecanoyl-CDPdiacylglycerol:sn-glycerol-3-phosphate 3-phosphatidyltransferase, EC 2.7.8.5
   CDP-1,2-dianteisopentadecanoylglycerol + Glycerol-3-phosphate ⇌ Dianteisopentadecanoylphosphatidylglycerophosphate + CMP  (cytosol)
   Genes: bin_41.peg.6240 or bin_41.peg.3145

44. Phosphatidylglycerol synthase (n-C16:0), EC 2.7.8.5
   CDP-1,2-dihexadecanoylglycerol + Glycerol-3-phosphate ⇌ Phosphatidylglycerophosphate dihexadecanoyl + CMP  (cytosol)
   Genes: bin_41.peg.6240 or bin_41.peg.3145

45. Phosphatidylglycerol synthase (n-C18:1), EC 2.7.8.5
   CDP-1,2-dioctadec-11-enoylglycerol + Glycerol-3-phosphate ⇌ Phosphatidylglycerophosphate dioctadec-11-enoyl + CMP  (cytosol)
   Genes: bin_41.peg.6240 or bin_41.peg.3145

46. Lysophospholipase L2 (2-acylglycerophosphotidate, n-C18:0), EC 3.1.1.5
   2-octadecanoyl-sn-glycerol 3-phosphate + H2O ⇌ ocdca + 2 H+ + Glycerol-3-phosphate  (cytosol)
   Genes: bin_41.peg.2300 or bin_41.peg.5809

47. Lysophospholipase L1 (2-acylglycerophosphotidate, n-C18:0) (periplasm), EC 3.1.1.5
   H2O + 1-octadecanoyl-sn-glycerol 3-phosphate ⇌ H+ + Glycerol-3-phosphate + ocdca  (cytosol)
   Genes: bin_41.peg.2300 or bin_41.peg.5809

48. Lysophospholipase L2 (2-acylglycerophosphotidate, n-C16:1), EC 3.1.1.5
   2-hexadec-9-enoyl-sn-glycerol 3-phosphate + H2O ⇌ 2 H+ + Glycerol-3-phosphate + hexadecenoate  (cytosol)
   Genes: bin_41.peg.2300 or bin_41.peg.5809

49. glycerol-3-phosphate acyltransferase (C12:0), EC 2.3.1.15
   Glycerol-3-phosphate + Dodecanoyl-ACP → ACP + 1-dodecanoyl-sn-glycerol 3-phosphate  (cytosol)
   Genes: bin_41.peg.4198

50. acyl-[acyl-carrier-protein] synthetase  (n-C16:1), EC 6.2.1.20
   ATP + ACP + hexadecenoate → Hexadecenoyl-ACP + PPi + AMP + 2 H+  (cytosol)
   Genes: bin_41.peg.4198

51. 1-hexadec-7-enoyl-sn-glycerol 3-phosphate O-acyltransferase (n-C16:1), EC 2.3.1.51
   1-hexadec-9-enoyl-sn-glycerol 3-phosphate + H+ + Hexadecenoyl-ACP → ACP + 1,2-dihexadec-9-enoyl-sn-glycerol 3-phosphate  (cytosol)
   Genes: bin_41.peg.5534 or bin_41.peg.5669

52. laurate-[acyl-carrier-protein] ligase, EC 6.2.1.20
   ATP + ddca + ACP → PPi + AMP + H+ + Dodecanoyl-ACP  (cytosol)
   Genes: bin_41.peg.4198

53. 1-tetradecanoyl-sn-glycerol 3-phosphate O-acyltransferase (n-C12:0), EC 2.3.1.51
   H+ + Dodecanoyl-ACP + 1-dodecanoyl-sn-glycerol 3-phosphate → 1,2-didodecanoyl-sn-glycerol 3-phosphate + ACP  (cytosol)
   Genes: bin_41.peg.5534 or bin_41.peg.5669

54. acyl-[acyl-carrier-protein] synthetase  (n-C14:1), EC 6.2.1.20
   ATP + ACP + tetradecenoate → PPi + AMP + 2 H+ + Tetradecenoyl-ACP  (cytosol)
   Genes: bin_41.peg.4198

55. 1-tetradec-7-enoyl-sn-glycerol 3-phosphate O-acyltransferase (n-C14:1), EC 2.3.1.51
   Tetradecenoyl-ACP + H+ + 1-tetradec-7-enoyl-sn-glycerol 3-phosphate → ACP + 1,2-ditetradec-7-enoyl-sn-glycerol 3-phosphate  (cytosol)
   Genes: bin_41.peg.5534 or bin_41.peg.5669

56. CDP-diacylglycerol synthetase (n-C14:1), EC 2.7.7.41
   CTP + 1,2-ditetradec-7-enoyl-sn-glycerol 3-phosphate → CDP-1,2-ditetradec-7-enoylglycerol + PPi + H+  (cytosol)
   Genes: bin_41.peg.3147 or bin_41.peg.835

57. Phosphatidylglycerol synthase (n-C14:1), EC 2.7.8.5
   Glycerol-3-phosphate + CDP-1,2-ditetradec-7-enoylglycerol ⇌ Phosphatidylglycerophosphate ditetradec-7-enoyl + CMP  (cytosol)
   Genes: bin_41.peg.6240 or bin_41.peg.3145

58. glycerol-3-phosphate acyltransferase (C14:1), EC 2.3.1.15
   2 H+ + Glycerol-3-phosphate + Tetradecenoyl-ACP → ACP + 1-tetradec-7-enoyl-sn-glycerol 3-phosphate  (cytosol)
   Genes: bin_41.peg.4198

59. Lysophospholipase L1 (2-acylglycerophosphotidate, n-C14:1) (periplasm), EC 3.1.1.5
   1-tetradec-7-enoyl-sn-glycerol 3-phosphate + H2O → tetradecenoate + 2 H+ + Glycerol-3-phosphate  (cytosol)
   Genes: bin_41.peg.2300 or bin_41.peg.5809

60. glycerol-3-phosphate dehydrogenase (menaquinone-8), EC 1.1.99.5
   Glycerol-3-phosphate + Menaquinone 8 → Glycerone-phosphate + Menaquinol 8  (cytosol)
   Genes: bin_41.peg.5414

61. Glycerone phosphate phosphohydrolase (alkaline optimum), EC 3.1.3.1, 3.1.3.2
   H2O + Glycerone-phosphate → Glycerone + Phosphate  (cytosol)
   Genes: bin_41.peg.378 or bin_41.peg.7547 or bin_41.peg.7734

62. fumarate reductase, EC 1.3.99.1
   Fumarate + Menaquinol 8 ⇌ Succinate + Menaquinone 8  (cytosol)
   Genes: bin_41.peg.7603 and bin_41.peg.7602

63. fumarate reductase, EC 1.3.99.1
   Fumarate + 2-Demethylmenaquinol 8 ⇌ Succinate + 2-Demethylmenaquinone 8  (cytosol)
   Genes: bin_41.peg.7603 and bin_41.peg.7602

64. quinone reductase, EC 1.6.5.2, 1.6.5.3
   2-Demethylmenaquinone 8 + NADH + H+ → NAD + 2-Demethylmenaquinol 8  (cytosol)
   Genes: bin_41.peg.1144 or bin_41.peg.1841 or bin_41.peg.1470 or bin_41.peg.5359 or bin_41.peg.1168 or bin_41.peg.5659

65. Glycolate oxidase
   Glycolate + 2-Demethylmenaquinone 8 → Glyoxalate + 2-Demethylmenaquinol 8  (cytosol)
   Genes: (bin_41.peg.2671 or bin_41.peg.1013) and (bin_41.peg.2672 or bin_41.peg.1012) and (bin_41.peg.2552 or bin_41.peg.4231 or bin_41.peg.4232)

66. aldehyde dehydrogenase (glyoxylate, NAD)
   H2O + NAD + Glyoxalate ⇌ Oxalate + NADH + 2 H+  (cytosol)
   Genes: bin_41.peg.103 or bin_41.peg.1712 or bin_41.peg.5649 or bin_41.peg.1388 or bin_41.peg.343 or bin_41.peg.4595

67. Glycolate oxidase
   Glycolate + Ubiquinone-8 ⇌ Glyoxalate + Ubiquinol-8  (cytosol)
   Genes: (bin_41.peg.2671 or bin_41.peg.1013) and (bin_41.peg.2672 or bin_41.peg.1012) and (bin_41.peg.2552 or bin_41.peg.4231 or bin_41.peg.4232)

68. RXN-13329
   NH3 + Glyoxalate → Iminoglycine + H2O  (cytosol)

69. NADH dehydrogenase (menaquinone-8 & 0 protons), EC 1.6.5.3
   Menaquinone 8 + NADH + H+ → Menaquinol 8 + NAD  (cytosol)
   Genes: bin_41.peg.1144 or bin_41.peg.1841 or bin_41.peg.1470 or bin_41.peg.5359 or bin_41.peg.1168 or bin_41.peg.5659

70. dihydroorotic acid (menaquinone-8), EC 1.3.3.1
   S-Dihydroorotate + Menaquinone 8 → Orotate + Menaquinol 8  (cytosol)
   Genes: bin_41.peg.1545

71. L-Lactate dehydrogenase (menaquinone), EC 1.1.2.3
   L-Lactate + Menaquinone 8 → Pyruvate + Menaquinol 8  (cytosol)
   Genes: bin_41.peg.2735 or bin_41.peg.3095

72. UTP:pyruvate 2-O-phosphotransferase, EC 2.7.1.40
   UTP + Pyruvate → UDP + Phosphoenolpyruvate + H+  (cytosol)
   Genes: bin_41.peg.594

73. pyruvate ferredoxin oxidoreductase, EC 1.2.7.1
   Reducedferredoxin + CO2 + Acetyl-CoA + H+ ⇌ Oxidizedferredoxin + CoA + Pyruvate  (cytosol)
   Genes: bin_41.peg.7994

74. CTP:pyruvate 2-O-phosphotransferase, EC 2.7.1.40
   Pyruvate + CTP → Phosphoenolpyruvate + H+ + CDP  (cytosol)
   Genes: bin_41.peg.594

75. Ferredoxin:NADP+ oxidoreductase, EC 1.18.1.2
   NADP + H+ + Reducedferredoxin ⇌ NADPH + Oxidizedferredoxin  (cytosol)
   Genes: bin_41.peg.6001

76. Glycolate oxidase
   Glycolate + Menaquinone 8 → Glyoxalate + Menaquinol 8  (cytosol)
   Genes: (bin_41.peg.2671 or bin_41.peg.1013) and (bin_41.peg.2672 or bin_41.peg.1012) and (bin_41.peg.2552 or bin_41.peg.4231 or bin_41.peg.4232)

77. Phosphatidylglycerol synthase (n-C18:0), EC 2.7.8.5
   Glycerol-3-phosphate + CDP-1,2-dioctadecanoylglycerol ⇌ Phosphatidylglycerophosphate dioctadecanoyl + CMP  (cytosol)
   Genes: bin_41.peg.6240 or bin_41.peg.3145

78. phosphatidylglycerol phosphate phosphatase (n-C18:0), EC 3.1.3.27
   H2O + Phosphatidylglycerophosphate dioctadecanoyl → Phosphate + H+ + Phosphatidylglycerol dioctadecanoyl  (cytosol)

79. stearoyl-cardiolipin synthase
   2 Phosphatidylglycerol dioctadecanoyl ⇌ Glycerol + Stearoylcardiolipin (B. subtilis)  (cytosol)
   Genes: bin_41.peg.5938

80. isoheptadecanoyl-cardiolipin synthase
   2 Diisoheptadecanoylphosphatidylglycerol ⇌ Isoheptadecanoylcardiolipin (B. subtilis) + Glycerol  (cytosol)
   Genes: bin_41.peg.5938

81. anteisoheptadecanoyl-cardiolipin synthase
   2 Dianteisoheptadecanoylphosphatidylglycerol ⇌ Anteisoheptadecanoylcardiolipin (B. subtilis) + Glycerol  (cytosol)
   Genes: bin_41.peg.5938

82. myristoyl-cardiolipin synthase
   2 Phosphatidylglycerol ditetradecanoyl ⇌ Myristoylcardiolipin (B. subtilis) + Glycerol  (cytosol)
   Genes: bin_41.peg.5938

83. isohexadecanoyl-cardiolipin synthase
   2 Diisohexadecanoylphosphatidylglycerol ⇌ Isohexadecanoylcardiolipin (B. subtilis) + Glycerol  (cytosol)
   Genes: bin_41.peg.5938

84. isopentadecanoyl-cardiolipin synthase
   2 Diisopentadecanoylphosphatidylglycerol ⇌ Isopentadecanoylcardiolipin (B. subtilis) + Glycerol  (cytosol)
   Genes: bin_41.peg.5938

85. palmitoyl-cardiolipin synthase
   2 Phosphatidylglycerol dihexadecanoyl ⇌ Palmitoylcardiolipin (B. subtilis) + Glycerol  (cytosol)
   Genes: bin_41.peg.5938

86. isotetradecanoyl-cardiolipin synthase
   2 Diisotetradecanoylphosphatidylglycerol ⇌ Isotetradecanoylcardiolipin (B. subtilis) + Glycerol  (cytosol)
   Genes: bin_41.peg.5938

87. anteisopentadecanoyl-cardiolipin synthase
   2 Dianteisopentadecanoylphosphatidylglycerol ⇌ Anteisopentadecanoylcardiolipin (B. subtilis) + Glycerol  (cytosol)
   Genes: bin_41.peg.5938

88. Lysophospholipase L2 (2-acylglycerophosphotidate, n-C16:0), EC 3.1.1.5
   2-hexadecanoyl-sn-glycerol 3-phosphate + H2O ⇌ 2 H+ + Glycerol-3-phosphate + Palmitate  (cytosol)
   Genes: bin_41.peg.2300 or bin_41.peg.5809

89. Lysophospholipase L2 (2-acylglycerophosphotidate, n-C14:0), EC 3.1.1.5
   2-tetradecanoyl-sn-glycerol 3-phosphate + H2O ⇌ 2 H+ + Glycerol-3-phosphate + Myristic acid  (cytosol)
   Genes: bin_41.peg.2300 or bin_41.peg.5809

90. Glycerophosphodiester phosphodiesterase (Glycerophosphoserine), EC 3.1.4.46
   Glycerophosphoserine + H2O ⇌ L-Serine + H+ + Glycerol-3-phosphate  (cytosol)
   Genes: bin_41.peg.2725 or bin_41.peg.1893

91. L-Serine hydro-lyase (adding homocysteine), EC 4.2.1.22
   Homocysteine + L-Serine ⇌ Cystathionine + H2O  (cytosol)
   Genes: bin_41.peg.505

92. Cystathionine L-homocysteine-lyase (deaminating), EC 4.4.1.8
   H2O + Cystathionine → NH3 + Pyruvate + Homocysteine  (cytosol)
   Genes: bin_41.peg.4156 or bin_41.peg.7472 or bin_41.peg.7352

93. Phosphatidylserine syntase (n-C18:0), EC 2.7.8.8
   L-Serine + CDP-1,2-dioctadecanoylglycerol → CMP + 2 H+ + phosphatidylserine dioctadecanoyl  (cytosol)

94. Phosphatidylserine decarboxylase (n-C18:0), EC 4.1.1.65
   phosphatidylserine dioctadecanoyl + 2 H+ → CO2 + phosphatidylethanolamine dioctadecanoyl  (cytosol)

95. anteisoheptadecanoyl-CDPdiacylglycerol:sn-glycerol-3-phosphate 3-phosphatidyltransferase, EC 2.7.8.5
   Glycerol-3-phosphate + CDP-1,2-dianteisoheptadecanoylglycerol ⇌ Dianteisoheptadecanoylphosphatidylglycerophosphate + CMP  (cytosol)
   Genes: bin_41.peg.6240 or bin_41.peg.3145

96. Phosphatidylglycerol synthase (n-C14:0), EC 2.7.8.5
   CDP-1,2-ditetradecanoylglycerol + Glycerol-3-phosphate ⇌ Phosphatidylglycerophosphate ditetradecanoyl + CMP  (cytosol)
   Genes: bin_41.peg.6240 or bin_41.peg.3145

97. isoheptadecanoyl-CDPdiacylglycerol:sn-glycerol-3-phosphate 3-phosphatidyltransferase, EC 2.7.8.5
   CDP-1,2-diisoheptadecanoylglycerol + Glycerol-3-phosphate ⇌ Diisoheptadecanoylphosphatidylglycerophosphate + CMP  (cytosol)
   Genes: bin_41.peg.6240 or bin_41.peg.3145

98. glycerol-3-phosphate acyltransferase (C16:0), EC 2.3.1.15
   2 H+ + Glycerol-3-phosphate + Palmitoyl-ACP → ACP + 1-hexadecanoyl-sn-glycerol 3-phosphate  (cytosol)
   Genes: bin_41.peg.4198

99. 1-hexadecanoyl-sn-glycerol 3-phosphate O-acyltransferase (n-C16:0), EC 2.3.1.51
   Palmitoyl-ACP + H+ + 1-hexadecanoyl-sn-glycerol 3-phosphate → ACP + 1,2-dihexadecanoyl-sn-glycerol 3-phosphate  (cytosol)
   Genes: bin_41.peg.5534 or bin_41.peg.5669

100. CDP-diacylglycerol synthetase (n-C16:0), EC 2.7.7.41
   CTP + 1,2-dihexadecanoyl-sn-glycerol 3-phosphate → PPi + H+ + CDP-1,2-dihexadecanoylglycerol  (cytosol)
   Genes: bin_41.peg.3147 or bin_41.peg.835

101. palmitoyl-1-acylglycerol-3-phosphate O-acyltransferase, EC 2.3.1.51
   Palmitoyl-CoA + 1-hexadecanoyl-sn-glycerol 3-phosphate → CoA + 1,2-dihexadecanoyl-sn-glycerol 3-phosphate  (cytosol)
   Genes: bin_41.peg.5534 or bin_41.peg.5669

102. Lysophospholipase L1 (2-acylglycerophosphotidate, n-C16:1) (periplasm), EC 3.1.1.5
   H2O + 1-hexadec-9-enoyl-sn-glycerol 3-phosphate ⇌ 2 H+ + Glycerol-3-phosphate + hexadecenoate  (cytosol)
   Genes: bin_41.peg.2300 or bin_41.peg.5809

103. isotetradecanoyl-CDPdiacylglycerol:sn-glycerol-3-phosphate 3-phosphatidyltransferase, EC 2.7.8.5
   Glycerol-3-phosphate + CDP-1,2-diisotetradecanoylglycerol ⇌ Diisotetradecanoylphosphatidylglycerophosphate + CMP  (cytosol)
   Genes: bin_41.peg.6240 or bin_41.peg.3145

104. Lysophospholipase L1 (2-acylglycerophosphotidate, n-C14:0) (periplasm), EC 3.1.1.5
   H2O + 1-tetradecanoyl-sn-glycerol 3-phosphate ⇌ H+ + Glycerol-3-phosphate + Myristic acid  (cytosol)
   Genes: bin_41.peg.2300 or bin_41.peg.5809

105. Phosphatidylglycerol synthase (n-C12:0), EC 2.7.8.5
   Glycerol-3-phosphate + CDP-1,2-didodecanoylglycerol ⇌ Phosphatidylglycerophosphate didodecanoyl + CMP  (cytosol)
   Genes: bin_41.peg.6240 or bin_41.peg.3145

106. Phosphatidylglycerol synthase (n-C16:1), EC 2.7.8.5
   Glycerol-3-phosphate + CDP-1,2-dihexadec-9-enoylglycerol ⇌ Phosphatidylglycerophosphate dihexadec-9-enoyl + CMP  (cytosol)
   Genes: bin_41.peg.6240 or bin_41.peg.3145

107. Lysophospholipase L2 (2-acylglycerophosphoethanolamine, n-C14:0), EC 3.1.1.5
   2-Acyl-sn-glycero-3-phosphoethanolamine tetradecanoyl + H2O ⇌ Myristic acid + H+ + Glycerophosphoethanolamine  (cytosol)
   Genes: bin_41.peg.2300 or bin_41.peg.5809

108. Lysophospholipase L2 (2-acylglycerophosphoethanolamine, n-C18:1), EC 3.1.1.5
   2-Acyl-sn-glycero-3-phosphoethanolamine octadec-11-enoyl + H2O ⇌ H+ + Glycerophosphoethanolamine + octadecenoate  (cytosol)
   Genes: bin_41.peg.2300 or bin_41.peg.5809

109. Lysophospholipase L2 (2-acylglycerophosphoethanolamine, n-C18:0), EC 3.1.1.5
   2-Acyl-sn-glycero-3-phosphoethanolamine (n-C18:0) + H2O ⇌ H+ + Glycerophosphoethanolamine + ocdca  (cytosol)
   Genes: bin_41.peg.2300 or bin_41.peg.5809

110. Lysophospholipase L1 (2-acylglycerophosphoethanolamine, n-C14:0) (periplasm), EC 3.1.1.5
   1-Acyl-sn-glycero-3-phosphoethanolamine tetradecanoyl + H2O ⇌ H+ + Glycerophosphoethanolamine + Myristic acid  (cytosol)
   Genes: bin_41.peg.2300 or bin_41.peg.5809

111. Lysophospholipase L1 (2-acylglycerophosphoethanolamine, n-C12:0) (periplasm), EC 3.1.1.5
   1-Acyl-sn-glycero-3-phosphoethanolamine dodecanoyl + H2O ⇌ H+ + Glycerophosphoethanolamine + ddca  (cytosol)
   Genes: bin_41.peg.2300 or bin_41.peg.5809

112. Lysophospholipase L1 (2-acylglycerophosphoethanolamine, n-C16:0) (periplasm), EC 3.1.1.5
   1-Acyl-sn-glycero-3-phosphoethanolamine hexadecanoyl + H2O ⇌ H+ + Palmitate + Glycerophosphoethanolamine  (cytosol)
   Genes: bin_41.peg.2300 or bin_41.peg.5809

113. Lysophospholipase L1 (2-acylglycerophosphoglycerol, n-C16:0) (periplasm), EC 3.1.1.5
   1-Acyl-sn-glycero-3-phosphoglycerol hexadecanoyl + H2O ⇌ H+ + Palmitate + Glycerophosphoglycerol  (cytosol)
   Genes: bin_41.peg.2300 or bin_41.peg.5809

114. Lysophospholipase L2 (2-acylglycerophosphoglycerol, n-C16:0), EC 3.1.1.5
   2-Acyl-sn-glycero-3-phosphoglycerol hexadecanoyl + H2O ⇌ H+ + Palmitate + Glycerophosphoglycerol  (cytosol)
   Genes: bin_41.peg.2300 or bin_41.peg.5809

115. Glycerophosphodiester phosphodiesterase (Glycerophosphoglycerol), EC 3.1.4.46
   Glycerophosphoglycerol + H2O → H+ + Glycerol-3-phosphate + Glycerol  (cytosol)
   Genes: bin_41.peg.2725 or bin_41.peg.1893

116. Lysophospholipase L1 (2-acylglycerophosphoglycerol, n-C16:1) (periplasm), EC 3.1.1.5
   1-Acyl-sn-glycero-3-phosphoglycerol hexadec-9-enoyl + H2O ⇌ H+ + Glycerophosphoglycerol + hexadecenoate  (cytosol)
   Genes: bin_41.peg.2300 or bin_41.peg.5809

117. Lysophospholipase L2 (2-acylglycerophosphoglycerol, n-C12:0), EC 3.1.1.5
   2-Acyl-sn-glycero-3-phosphoglycerol dodecanoyl + H2O ⇌ H+ + ddca + Glycerophosphoglycerol  (cytosol)
   Genes: bin_41.peg.2300 or bin_41.peg.5809

118. Lysophospholipase L1 (2-acylglycerophosphoglycerol, n-C12:0) (periplasm), EC 3.1.1.5
   1-Acyl-sn-glycero-3-phosphoglycerol dodecanoyl + H2O ⇌ H+ + ddca + Glycerophosphoglycerol  (cytosol)
   Genes: bin_41.peg.2300 or bin_41.peg.5809

119. Lysophospholipase L1 (2-acylglycerophosphoglycerol, n-C18:0) (periplasm), EC 3.1.1.5
   1-Acyl-sn-glycero-3-phosphoglycerol octadecanoyl + H2O ⇌ H+ + ocdca + Glycerophosphoglycerol  (cytosol)
   Genes: bin_41.peg.2300 or bin_41.peg.5809

120. Lysophospholipase L2 (2-acylglycerophosphoglycerol, n-C18:0), EC 3.1.1.5
   2-Acyl-sn-glycero-3-phosphoglycerol octadecanoyl + H2O ⇌ H+ + ocdca + Glycerophosphoglycerol  (cytosol)
   Genes: bin_41.peg.2300 or bin_41.peg.5809

121. Lysophospholipase L1 (2-acylglycerophosphoglycerol, n-C14:1) (periplasm), EC 3.1.1.5
   1-Acyl-sn-glycero-3-phosphoglycerol tetradec-7-enoyl + H2O ⇌ H+ + Glycerophosphoglycerol + tetradecenoate  (cytosol)
   Genes: bin_41.peg.2300 or bin_41.peg.5809

122. Lysophospholipase L2 (2-acylglycerophosphoglycerol, n-C14:0), EC 3.1.1.5
   2-Acyl-sn-glycero-3-phosphoglycerol tetradecanoyl + H2O ⇌ H+ + Glycerophosphoglycerol + Myristic acid  (cytosol)
   Genes: bin_41.peg.2300 or bin_41.peg.5809

123. Lysophospholipase L2 (2-acylglycerophosphoglycerol, n-C18:1), EC 3.1.1.5
   2-Acyl-sn-glycero-3-phosphoglycerol octadec-11-enoyl + H2O ⇌ H+ + Glycerophosphoglycerol + octadecenoate  (cytosol)
   Genes: bin_41.peg.2300 or bin_41.peg.5809

124. Lysophospholipase L1 (2-acylglycerophosphoglycerol, n-C14:0) (periplasm), EC 3.1.1.5
   1-Acyl-sn-glycero-3-phosphoglycerol tetradecanoyl + H2O ⇌ H+ + Glycerophosphoglycerol + Myristic acid  (cytosol)
   Genes: bin_41.peg.2300 or bin_41.peg.5809

125. Lysophospholipase L1 (2-acylglycerophosphoglycerol, n-C18:1) (periplasm), EC 3.1.1.5
   1-Acyl-sn-glycero-3-phosphoglycerol octadec-11-enoyl + H2O ⇌ H+ + Glycerophosphoglycerol + octadecenoate  (cytosol)
   Genes: bin_41.peg.2300 or bin_41.peg.5809

126. Lysophospholipase L2 (2-acylglycerophosphoglycerol, n-C16:1), EC 3.1.1.5
   2-Acyl-sn-glycero-3-phosphoglycerol hexadec-9-enoyl + H2O ⇌ H+ + Glycerophosphoglycerol + hexadecenoate  (cytosol)
   Genes: bin_41.peg.2300 or bin_41.peg.5809

127. fatty-acid--CoA ligase (hexadecenoate), peroxisomal
   ATP + CoA + hexadecenoate → Hexadecenoyl-CoA + PPi + AMP  (cytosol)
   Genes: bin_41.peg.5277 or bin_41.peg.4359 or bin_41.peg.5074 or bin_41.peg.7346 or bin_41.peg.6859 or bin_41.peg.3300 or bin_41.peg.1950 or bin_41.peg.5585 or bin_41.peg.3146 or bin_41.peg.4372 or bin_41.peg.6264 or bin_41.peg.6295

128. Lysophospholipase L2 (2-acylglycerophosphoethanolamine, n-C16:1), EC 3.1.1.5
   2-Acyl-sn-glycero-3-phosphoethanolamine hexadec-9-enoyl + H2O ⇌ H+ + Glycerophosphoethanolamine + hexadecenoate  (cytosol)
   Genes: bin_41.peg.2300 or bin_41.peg.5809

129. Lysophospholipase L1 (2-acylglycerophosphoethanolamine, n-C14:1) (periplasm), EC 3.1.1.5
   1-Acyl-sn-glycero-3-phosphoethanolamine tetradec-7-enoyl + H2O ⇌ H+ + Glycerophosphoethanolamine + tetradecenoate  (cytosol)
   Genes: bin_41.peg.2300 or bin_41.peg.5809

130. fatty-acid--CoA ligase (octadecenoate)
   ATP + CoA + octadecenoate → Octadecenoyl-CoA + PPi + AMP  (cytosol)
   Genes: bin_41.peg.5277 or bin_41.peg.4359 or bin_41.peg.5074 or bin_41.peg.7346 or bin_41.peg.6859 or bin_41.peg.3300 or bin_41.peg.1950 or bin_41.peg.5585 or bin_41.peg.3146 or bin_41.peg.4372 or bin_41.peg.6264 or bin_41.peg.6295

131. CDP-diacylglycerol synthetase (n-C12:0), EC 2.7.7.41
   CTP + 1,2-didodecanoyl-sn-glycerol 3-phosphate → CDP-1,2-didodecanoylglycerol + PPi + H+  (cytosol)
   Genes: bin_41.peg.3147 or bin_41.peg.835

132. CDP-diacylglycerol synthetase (n-C16:1), EC 2.7.7.41
   1,2-dihexadec-9-enoyl-sn-glycerol 3-phosphate + CTP → CDP-1,2-dihexadec-9-enoylglycerol + PPi + H+  (cytosol)
   Genes: bin_41.peg.3147 or bin_41.peg.835

133. succinate dehyrdogenase
   FADH2 + Ubiquinone-8 → FAD + H+ + Ubiquinol-8  (cytosol)
   Genes: bin_41.peg.7603 or bin_41.peg.7602

134. 1-tetradecanoyl-sn-glycerol 3-phosphate O-acyltransferase (n-C14:0), EC 2.3.1.51
   Myristoyl-ACP + 1-tetradecanoyl-sn-glycerol 3-phosphate + H+ → ACP + 1,2-ditetradecanoyl-sn-glycerol 3-phosphate  (cytosol)
   Genes: bin_41.peg.5534 or bin_41.peg.5669 or bin_41.peg.3909

135. CDP-diacylglycerol synthetase (n-C14:0), EC 2.7.7.41
   CTP + 1,2-ditetradecanoyl-sn-glycerol 3-phosphate → PPi + H+ + CDP-1,2-ditetradecanoylglycerol  (cytosol)
   Genes: bin_41.peg.3147 or bin_41.peg.835

136. 15-methyl-trans-hexa-dec-2-enoyl-ACP:NAD+ oxidoreductase (A-specific), EC 1.3.1.0
   15-methyl-trans-hexa-dec-2-enoyl-ACP + NADH + H+ → 15-methyl-hexa-decanoyl-ACP + NAD  (cytosol)
   Genes: bin_41.peg.3880

137. Lactose galactohydrolase, EC 3.2.1.108, 3.2.1.23
   LACT + H2O ⇌ Galactose + D-Glucose  (cytosol)
   Genes: bin_41.peg.1333 or bin_41.peg.5432 or bin_41.peg.186 or bin_41.peg.3848 or bin_41.peg.6085 or bin_41.peg.5406 or bin_41.peg.1494 or bin_41.peg.6081 or bin_41.peg.4355 or bin_41.peg.5192 or bin_41.peg.3103 or bin_41.peg.3758

138. Maltodextrin glucosidase (maltopentaose)
   Maltopentaose + H2O ⇌ Maltotetraose + D-Glucose  (cytosol)
   Genes: bin_41.peg.1238 or bin_41.peg.1775 or bin_41.peg.1236 or bin_41.peg.3700 or bin_41.peg.928 or bin_41.peg.4093

139. Maltodextrin glucosidase (maltohexaose)
   H2O + Maltohexaose ⇌ D-Glucose + Maltopentaose  (cytosol)
   Genes: bin_41.peg.1238 or bin_41.peg.1775 or bin_41.peg.1236 or bin_41.peg.3700 or bin_41.peg.928 or bin_41.peg.4093

140. Maltodextrin glucosidase (maltotetraose)
   H2O + Maltotetraose ⇌ D-Glucose + Amylotriose  (cytosol)
   Genes: bin_41.peg.351

141. D-glucose aldose-ketose-isomerase, EC 5.3.1.5
   D-Glucose ⇌ D-Fructose  (cytosol)
   Genes: bin_41.peg.1997 or bin_41.peg.5837 or bin_41.peg.59 or bin_41.peg.6040 or bin_41.peg.7255 or bin_41.peg.2385 or bin_41.peg.7998

142. ATP:D-fructose 6-phosphotransferase, EC 2.7.1.1, 2.7.1.4
   D-Fructose + ATP → ADP + H+ + D-fructose-6-phosphate  (cytosol)
   Genes: bin_41.peg.2022 or bin_41.peg.3698 or bin_41.peg.1330

143. D-mannose-6-phosphate aldose-ketose-isomerase, EC 5.3.1.8
   D-mannose-6-phosphate ⇌ D-fructose-6-phosphate  (cytosol)
   Genes: bin_41.peg.1589

144. D-glucose-6-phosphate aldose-ketose-isomerase, EC 5.3.1.9
   D-glucose-6-phosphate ⇌ D-fructose-6-phosphate  (cytosol)
   Genes: bin_41.peg.1884 or bin_41.peg.2076

145. Maltodextrin glucosidase (maltoheptaose)
   Maltoheptaose + H2O ⇌ D-Glucose + Maltohexaose  (cytosol)
   Genes: bin_41.peg.351

146. Amylomaltase (maltohexaose), EC 2.4.1.25
   Maltose + Maltohexaose ⇌ D-Glucose + Maltoheptaose  (cytosol)
   Genes: bin_41.peg.1380 or bin_41.peg.441

147. Maltodextrin phosphorylase (maltohexaose)
   Phosphate + Maltohexaose ⇌ Glucose-1-phosphate + Maltopentaose  (cytosol)
   Genes: bin_41.peg.630

148. Maltodextrin phosphorylase (maltopentaose)
   Phosphate + Maltopentaose ⇌ Glucose-1-phosphate + Maltotetraose  (cytosol)
   Genes: bin_41.peg.630

149. 1,4-alpha-glucan-branching enzyme
   Phosphate + Glycogen ⇌ Glucose-1-phosphate + glycogen(n-1)  (cytosol)
   Genes: bin_41.peg.630

150. glycogen synthase (ADPGlc), EC 2.4.1.21
   glycogen(n-1) + ADPglucose ⇌ Glycogen + ADP  (cytosol)
   Genes: bin_41.peg.2291

151. P1,P5-bis(5'-adenosyl)pentaphosphate nucleotidohydrolase (ATP-forming), EC 3.6.1.61
   Bis(5'-adenosyl) pentaphosphate + H2O ⇌ ATP + ADP  (cytosol)
   Genes: bin_41.peg.5364

152. Methyltransferase, EC 2.1.1.-
   S-Adenosyl-L-methionine + Tetrahydropteroyltri-L-glutamate → S-Adenosyl-homocysteine + 5-Methyltetrahydropteroyltri-L-glutamate + H+  (cytosol)
   Genes: bin_41.peg.324 or bin_41.peg.6123

153. diacylglycerol kinase (n-C14:1), EC 2.7.1.107
   1,2-Diacyl-sn-glycerol ditetradec-7-enoyl + ATP → 1,2-ditetradec-7-enoyl-sn-glycerol 3-phosphate + ADP  (cytosol)
   Genes: bin_41.peg.5350

154. anteisoheptadecanoyl-Diacylglycerol kinase, EC 2.7.1.107
   1,2-Dianteisoheptadecanoyl-sn-glycerol + ATP ⇌ 1,2-dianteisoheptadecanoyl-sn-glycerol 3-phosphate + ADP  (cytosol)
   Genes: bin_41.peg.5350

155. anteisoheptadecanoyl-phosphatidate cytidylyltransferase, EC 2.7.7.41
   CTP + 1,2-dianteisoheptadecanoyl-sn-glycerol 3-phosphate → CDP-1,2-dianteisoheptadecanoylglycerol + PPi + H+  (cytosol)
   Genes: bin_41.peg.3147 or bin_41.peg.835

156. 13-methyl-3-oxo-tetra-decanoyl-ACP:NADP+ oxidoreductase, EC 1.1.1.0
   13-methyl-3-oxo-tetra-decanoyl-ACP + NADPH + H+ ⇌ 13-methyl-3-hydroxy-tetra-decanoyl-ACP + NADP  (cytosol)
   Genes: bin_41.peg.3237 or bin_41.peg.2804 or bin_41.peg.7611 or bin_41.peg.2960 or bin_41.peg.5283 or bin_41.peg.5430 or bin_41.peg.2984 or bin_41.peg.2129 or bin_41.peg.2977

157. 13-methyl-3-hydroxy-tetra-decanoyl-ACP hydro-lyase, EC 4.2.1.0
   13-methyl-3-hydroxy-tetra-decanoyl-ACP ⇌ H2O + 13-methyl-trans-tetra-dec-2-enoyl-ACP  (cytosol)
   Genes: bin_41.peg.4463

158. 13-methyl-trans-tetra-dec-2-enoyl-ACP:NAD+ oxidoreductase (A-specific), EC 1.3.1.0
   13-methyl-trans-tetra-dec-2-enoyl-ACP + NADH + H+ → 13-methyl-tetra-decanoyl-ACP + NAD  (cytosol)
   Genes: bin_41.peg.3880